Pathway: Biosynthesis of secondary metabolites - Polynucleobacter sp. KF022 (part 2 of 2)
KEGG pathway polk01110
Organism: Polynucleobacter sp. KF022 (Prokaryotes > Bacteria > Betaproteobacteria > Polynucleobacter)
The steps and any description are KEGG's general ones. This genome's genes are matched to them by orthology.
Only part of this genome's gene assignments is listed here.

## C10-C20 isoprenoid biosynthesis, bacteria (module M00364, partly present)
Step 1: Dimethylallyl diphosphate + Isopentenyl diphosphate <=> Geranyl diphosphate. Dimethylallyl diphosphate + Isopentenyl diphosphate <=> Diphosphate + Geranyl diphosphate (R01658, EC 2.5.1.1). Catalysed by farnesyl diphosphate synthase: PKF022_15180.
Step 2: Geranyl diphosphate + Isopentenyl diphosphate <=> trans,trans-Farnesyl diphosphate. Geranyl diphosphate + Isopentenyl diphosphate <=> Diphosphate + trans,trans-Farnesyl diphosphate (R02003, EC 2.5.1.10). Catalysed by farnesyl diphosphate synthase: PKF022_15180.
Step 3: trans,trans-Farnesyl diphosphate + Isopentenyl diphosphate <=> Geranylgeranyl diphosphate. Reaction R02061.

## Further reactions
  Glycolate + Oxygen <=> Glyoxylate + Hydrogen peroxide (R00475, EC 1.1.3.15). Catalysed by glycolate dehydrogenase FAD-linked subunit: glcD (PKF022_15920); glycolate dehydrogenase FAD-binding subunit: glcE (PKF022_15930); glycolate dehydrogenase iron-sulfur subunit: glcF (PKF022_15940).
  Glycine <=> L-Serine. 5,10-Methylenetetrahydrofolate + Glycine + H2O <=> Tetrahydrofolate + L-Serine (R00945, EC 2.1.2.1). Catalysed by glycine hydroxymethyltransferase: glyA1 (PKF022_02880).
  Glycine <=> Ammonia. Glycine + Tetrahydrofolate + NAD+ <=> 5,10-Methylenetetrahydrofolate + Ammonia + CO2 + NADH + H+ (R01221, EC 1.4.1.27). Catalysed by dihydrolipoyl dehydrogenase: lpd (PKF022_07680), odhL (PKF022_08670); glycine cleavage system H protein: gcvH2 (PKF022_00270).
  Demethylmenaquinol <=> Menaquinol. Demethylmenaquinol + S-Adenosyl-L-methionine <=> Menaquinol + S-Adenosyl-L-homocysteine (R09736, EC 2.1.1.163). Catalysed by demethylmenaquinone methyltransferase / 2-methoxy-6-polyprenyl-1,4-benzoquinol methylase: ubiE.
  D-Fructose 6-phosphate <=> D-Mannose 6-phosphate. D-Mannose 6-phosphate <=> D-Fructose 6-phosphate (R00772, EC 5.3.1.8). Catalysed by mannose-1-phosphate guanylyltransferase / mannose-6-phosphate isomerase: xanB (PKF022_03110).
  D-Mannose 6-phosphate <=> D-Mannose 1-phosphate (R01818, EC 5.4.2.8). Catalysed by phosphomannomutase / phosphoglucomutase: pgm (PKF022_10780).
  D-Mannose 1-phosphate <=> GDP-mannose. GTP + D-Mannose 1-phosphate <=> Diphosphate + GDP-mannose (R00885, EC 2.7.7.13). Catalysed by mannose-1-phosphate guanylyltransferase / mannose-6-phosphate isomerase: xanB.
  Uroporphyrinogen III <=> Precorrin 2. 2 S-Adenosyl-L-methionine + Uroporphyrinogen III <=> 2 S-Adenosyl-L-homocysteine + Precorrin 2 (R03194, EC 2.1.1.107). Catalysed by uroporphyrin-III C-methyltransferase: cobA-1 (PKF022_03660).
  Anthraniloyl-CoA <=> 2-Methylquinolin-4-ol. Anthraniloyl-CoA + 2 Malonyl-CoA <=> 2-Methylquinolin-4-ol + 3 CO2 + 3 CoA (R12049, EC 2.3.1.-). Catalysed by acyl carrier protein: acpP (PKF022_04350).
  Indoleglycerol phosphate <=> Indole. Indoleglycerol phosphate <=> Indole + D-Glyceraldehyde 3-phosphate (R02340, EC 4.2.1.20). Catalysed by tryptophan synthase alpha chain: trpA.
  L-Methionine <=> S-Adenosyl-L-methionine. Orthophosphate + Diphosphate + S-Adenosyl-L-methionine <=> ATP + L-Methionine + H2O (R00177, EC 2.5.1.6). Catalysed by S-adenosylmethionine synthetase: metK (PKF022_18020).
  L-Serine <=> O-Acetyl-L-serine. L-Serine + Acetyl-CoA <=> O-Acetyl-L-serine + CoA (R00586, EC 2.3.1.30). Catalysed by serine O-acetyltransferase: cysE (PKF022_08770).
  Prephenate <=> L-Arogenate. Oxaloacetate + L-Arogenate <=> L-Aspartate + Prephenate (R01731, EC 2.6.1.57). Catalysed by aromatic-amino-acid transaminase: tyrB-2.
  L-Arogenate <=> L-Phenylalanine. L-Arogenate <=> L-Phenylalanine + H2O + CO2 (R00691, EC 4.2.1.51). Catalysed by chorismate mutase / prephenate dehydratase: PKF022_13730.
  L-Glutamate + L-Cysteine => gamma-L-Glutamyl-L-cysteine. ATP + L-Glutamate + L-Cysteine <=> ADP + Orthophosphate + gamma-L-Glutamyl-L-cysteine (R00894, EC 6.3.2.2). Catalysed by glutamate---cysteine ligase: gshA (PKF022_17550).
  trans,trans-Farnesyl diphosphate <=> di-trans,poly-cis-Undecaprenyl diphosphate. trans,trans-Farnesyl diphosphate + 8 Isopentenyl diphosphate <=> di-trans,poly-cis-Undecaprenyl diphosphate + 8 Diphosphate (R06447, EC 2.5.1.31). Catalysed by undecaprenyl diphosphate synthase: uppS (PKF022_05670).
  trans,trans-Farnesyl diphosphate <=> all-trans-Octaprenyl diphosphate. trans,trans-Farnesyl diphosphate + 5 Isopentenyl diphosphate <=> all-trans-Octaprenyl diphosphate + 5 Diphosphate (R09248, EC 2.5.1.90). Catalysed by octaprenyl-diphosphate synthase: ispB (PKF022_01990).
  Acyl-carrier protein + Malonyl-CoA <=> Malonyl-[acyl-carrier protein]. Malonyl-CoA + Acyl-carrier protein <=> CoA + Malonyl-[acyl-carrier protein] (R01626, EC 2.3.1.39). Catalysed by [acyl-carrier-protein] S-malonyltransferase: fabD-1 (PKF022_04330).
  Acetyl-CoA <=> Malonyl-CoA. ATP + Acetyl-CoA + HCO3- <=> ADP + Orthophosphate + Malonyl-CoA (R00742, EC 6.4.1.2). Catalysed by acetyl-CoA carboxylase, biotin carboxylase subunit: accC (PKF022_02150); acetyl-CoA carboxylase carboxyl transferase subunit beta: accD (PKF022_08060); acetyl-CoA carboxylase biotin carboxyl carrier protein: accB_1 (PKF022_02160), accB_2 (PKF022_05160).
  Acetate <=> Acetyl-CoA. ATP + Acetate + CoA <=> AMP + Diphosphate + Acetyl-CoA (R00235, EC 6.2.1.1). Catalysed by acetyl-CoA synthetase: acsA (PKF022_10910).
  Malonyl-CoA <=> Dodecanoyl-[acyl-carrier protein]. Malonyl-CoA + Acetyl-CoA <=> Dodecanoyl-[acyl-carrier protein] (R11671). Catalysed by 3-oxoacyl-[acyl-carrier protein] reductase: PKF022_02200; enoyl-[acyl-carrier protein] reductase I: fabI (PKF022_11430); [acyl-carrier-protein] S-malonyltransferase: fabD-1.
  Pyruvate <=> Phosphoenolpyruvate. ATP + Pyruvate <=> ADP + Phosphoenolpyruvate (R00200, EC 2.7.1.40). Catalysed by pyruvate kinase: pykA (PKF022_16250).
  Pyruvate <=> Acetyl-CoA. Pyruvate + CoA + NAD+ <=> Acetyl-CoA + CO2 + NADH + H+ (R00209, EC 1.2.1.104). Catalysed by pyruvate dehydrogenase E1 component: pdhA (PKF022_07660); dihydrolipoyl dehydrogenase: lpd, odhL; pyruvate dehydrogenase E2 component (dihydrolipoyllysine-residue acetyltransferase): pdhB (PKF022_07670).
  Oxaloacetate <=> Phosphoenolpyruvate. GTP + Oxaloacetate <=> GDP + Phosphoenolpyruvate + CO2 (R00431, EC 4.1.1.32). Catalysed by phosphoenolpyruvate carboxykinase (GTP): pckG (PKF022_18590).
  Oxaloacetate <=> Phosphoenolpyruvate. ITP + Oxaloacetate <=> IDP + Phosphoenolpyruvate + CO2 (R00726, EC 4.1.1.32). Catalysed by phosphoenolpyruvate carboxykinase (GTP): pckG.
  L-Tyrosine <=> 3-(4-Hydroxyphenyl)pyruvate. L-Tyrosine + 2-Oxoglutarate <=> 3-(4-Hydroxyphenyl)pyruvate + L-Glutamate (R00734, EC 2.6.1.57, 2.6.1.9). Catalysed by histidinol-phosphate aminotransferase: hisC, hisC2; aromatic-amino-acid transaminase: tyrB-2.
  Dimethylallyl diphosphate <=> tRNA containing 6-isopentenyladenosine. Dimethylallyl diphosphate + tRNA adenine <=> Diphosphate + tRNA containing 6-isopentenyladenosine (R01122, EC 2.5.1.75). Catalysed by tRNA dimethylallyltransferase: miaA (PKF022_15710).
  Dimethylallyl diphosphate <=> 1-Hydroxy-2-methyl-2-butenyl 4-diphosphate. Dimethylallyl diphosphate + 2 Oxidized ferredoxin + H2O <=> 1-Hydroxy-2-methyl-2-butenyl 4-diphosphate + 2 Reduced ferredoxin + 2 H+ (R08210, EC 1.17.7.4). Catalysed by 4-hydroxy-3-methylbut-2-en-1-yl diphosphate reductase: ispH1.
  2-Oxoglutarate <=> Succinyl-CoA. 2-Oxoglutarate + CoA + NAD+ <=> Succinyl-CoA + CO2 + NADH + H+ (R08549, EC 1.2.1.105). Catalysed by 2-oxoglutarate dehydrogenase E1 component: sucA (PKF022_08650); dihydrolipoyl dehydrogenase: lpd, odhL; 2-oxoglutarate dehydrogenase E2 component (dihydrolipoamide succinyltransferase): sucB (PKF022_08660).
  L-Glutamate <=> 2-Oxoglutarate. 2 L-Glutamate + NADP+ <=> L-Glutamine + 2-Oxoglutarate + NADPH + H+ (R00114, EC 1.4.1.13). Catalysed by glutamate synthase (NADPH) large chain: glt1 (PKF022_00900); glutamate synthase (NADPH) small chain: gltD (PKF022_00910).
  L-Glutamate <=> N-Acetyl-L-glutamate. Acetyl-CoA + L-Glutamate <=> CoA + N-Acetyl-L-glutamate (R00259, EC 2.3.1.1). Catalysed by amino-acid N-acetyltransferase: argA (PKF022_07500).
  N-Acetyl-L-glutamate <=> N-Acetyl-L-glutamate 5-phosphate. ATP + N-Acetyl-L-glutamate <=> ADP + N-Acetyl-L-glutamate 5-phosphate (R02649, EC 2.7.2.8). Catalysed by acetylglutamate kinase: argB (PKF022_18120).
  Uroporphyrinogen I <=> Coproporphyrinogen I. Uroporphyrinogen I <=> Coproporphyrinogen I + 4 CO2 (R04972, EC 4.1.1.37). Catalysed by uroporphyrinogen decarboxylase: hemE.
  Heme <=> Heme O. Heme + H2O + trans,trans-Farnesyl diphosphate <=> Heme O + Diphosphate (R07411, EC 2.5.1.141). Catalysed by heme o synthase: ctaB (PKF022_17310).
  Heme O <=> Heme A. Heme O + H2O + 2 Acceptor <=> Heme A + 2 Reduced acceptor (R07412, EC 1.17.99.9). Catalysed by heme a synthase: PKF022_17320.
  3-Phospho-D-glycerate <=> 3-Phospho-D-glyceroyl phosphate. ATP + 3-Phospho-D-glycerate <=> ADP + 3-Phospho-D-glyceroyl phosphate (R01512, EC 2.7.2.3). Catalysed by phosphoglycerate kinase: pgk (PKF022_16260).
  L-Serine <=> Pyruvate. L-Serine <=> Pyruvate + Ammonia (R00220, EC 4.3.1.19). Catalysed by threonine dehydratase: ilvA (PKF022_17000).
  O-Phospho-L-serine <=> 3-Phosphonooxypyruvate. O-Phospho-L-serine + 2-Oxoglutarate <=> 3-Phosphonooxypyruvate + L-Glutamate (R04173, EC 2.6.1.52). Catalysed by phosphoserine aminotransferase: serC-1 (PKF022_13740).
  L-Homocysteine <=> L-Methionine. 5-Methyltetrahydrofolate + L-Homocysteine <=> Tetrahydrofolate + L-Methionine (R00946, EC 2.1.1.13). Catalysed by 5-methyltetrahydrofolate--homocysteine methyltransferase: metH1 (PKF022_17790), metH2 (PKF022_17800).
  2-(2'-Methylthio)ethylmalic acid <=> 3-(2'-Methylthio)ethylmalic acid (R08620, EC 4.2.1.170). Catalysed by 3-isopropylmalate/(R)-2-methylmalate dehydratase large subunit: leuC.
  2-Oxo-5-methylthiopentanoic acid <=> Homomethionine. 2-Oxo-5-methylthiopentanoic acid + L-Amino acid <=> Homomethionine + 2-Oxo acid (R08622, EC 2.6.1.-). Catalysed by branched-chain amino acid aminotransferase: ilvE.
  2-Phospho-D-glycerate <=> Phosphoenolpyruvate. 2-Phospho-D-glycerate <=> Phosphoenolpyruvate + H2O (R00658, EC 4.2.1.11). Catalysed by enolase 1/2/3: eno (PKF022_09610).
  2-Phospho-D-glycerate <=> 3-Phospho-D-glycerate (R01518, EC 5.4.2.11). Catalysed by 2,3-bisphosphoglycerate-dependent phosphoglycerate mutase: gpmA (PKF022_17480); 2,3-bisphosphoglycerate-dependent phosphoglycerate mutase: gpmB (PKF022_18390).
  Ammonia <=> L-Glutamine. L-Glutamine + H2O <=> L-Glutamate + Ammonia (R00256, EC 6.3.5.5). Catalysed by carbamoyl-phosphate synthase large subunit: carB; carbamoyl-phosphate synthase small subunit: carA.
  L-Proline <=> (S)-1-Pyrroline-5-carboxylate. L-Proline + NAD+ <=> (S)-1-Pyrroline-5-carboxylate + NADH + H+ (R01248, EC 1.5.1.2). Catalysed by pyrroline-5-carboxylate reductase: proC (PKF022_15960).
  L-Proline <=> (S)-1-Pyrroline-5-carboxylate. L-Proline + NADP+ <=> (S)-1-Pyrroline-5-carboxylate + NADPH + H+ (R01251, EC 1.5.1.2). Catalysed by pyrroline-5-carboxylate reductase: proC.
  CDP-diacylglycerol <=> Phosphatidylserine. CDP-diacylglycerol + L-Serine <=> CMP + Phosphatidylserine (R01800, EC 2.7.8.8). Catalysed by CDP-diacylglycerol---serine O-phosphatidyltransferase: pssA (PKF022_10460).
  Phosphatidylserine <=> Phosphatidylethanolamine. Phosphatidylserine <=> Phosphatidylethanolamine + CO2 (R02055, EC 4.1.1.65). Catalysed by phosphatidylserine decarboxylase: psd (PKF022_10470).
  Phosphatidate <=> 1-Acyl-sn-glycerol 3-phosphate. Phosphatidate + CoA <=> 1-Acyl-sn-glycerol 3-phosphate + Acyl-CoA (R02241, EC 2.3.1.51). Catalysed by 1-acyl-sn-glycerol-3-phosphate acyltransferase: PKF022_16660.
  ADP <=> ATP. ATP + NDP <=> ADP + Nucleoside triphosphate (R00331, EC 2.7.4.6). Catalysed by nucleoside-diphosphate kinase: ndk (PKF022_07240).
  L-Glutamate 5-semialdehyde <=> L-Glutamyl 5-phosphate. L-Glutamate 5-semialdehyde + Orthophosphate + NADP+ <=> L-Glutamyl 5-phosphate + NADPH + H+ (R03313, EC 1.2.1.41). Catalysed by glutamate-5-semialdehyde dehydrogenase: proA (PKF022_02410).
  N-Acetyl-L-glutamate 5-semialdehyde <=> N-Acetyl-L-glutamate 5-phosphate. N-Acetyl-L-glutamate 5-semialdehyde + Orthophosphate + NADP+ <=> N-Acetyl-L-glutamate 5-phosphate + NADPH + H+ (R03443, EC 1.2.1.38). Catalysed by N-acetyl-gamma-glutamyl-phosphate reductase: argC (PKF022_16840).
  sn-Glycerol 3-phosphate <=> Glycerone phosphate. sn-Glycerol 3-phosphate + NAD+ <=> Glycerone phosphate + NADH + H+ (R00842, EC 1.1.1.94). Catalysed by glycerol-3-phosphate dehydrogenase (NAD(P)+): gpsA (PKF022_17440).
  sn-Glycerol 3-phosphate <=> Glycerone phosphate. sn-Glycerol 3-phosphate + NADP+ <=> Glycerone phosphate + NADPH + H+ (R00844, EC 1.1.1.94). Catalysed by glycerol-3-phosphate dehydrogenase (NAD(P)+): gpsA.
  sn-Glycerol 3-phosphate <=> 1-Acyl-sn-glycerol 3-phosphate. Acyl phosphate + sn-Glycerol 3-phosphate <=> 1-Acyl-sn-glycerol 3-phosphate + Orthophosphate (R12241, EC 2.3.1.275). Catalysed by acyl phosphate:glycerol-3-phosphate acyltransferase: plsY (PKF022_03040).
  2-Polyprenyl-6-methoxy-1,4-benzoquinone <=> 2-Polyprenyl-3-methyl-6-methoxy-1,4-benzoquinone. 2-Polyprenyl-6-methoxy-1,4-benzoquinone + S-Adenosyl-L-methionine <=> 2-Polyprenyl-3-methyl-6-methoxy-1,4-benzoquinone + S-Adenosyl-L-homocysteine (R08774). Catalysed by demethylmenaquinone methyltransferase / 2-methoxy-6-polyprenyl-1,4-benzoquinol methylase: ubiE.
  D-Fructose 1,6-bisphosphate <=> Glycerone phosphate + D-Glyceraldehyde 3-phosphate (R01068, EC 4.1.2.13). Catalysed by fructose-bisphosphate aldolase, class II: cbbA (PKF022_16240).
  D-Glyceraldehyde 3-phosphate <=> Glycerone phosphate (R01015, EC 5.3.1.1). Catalysed by triosephosphate isomerase (TIM): tpiA (PKF022_10400).
  D-Glyceraldehyde 3-phosphate <=> 3-Phospho-D-glyceroyl phosphate. D-Glyceraldehyde 3-phosphate + Orthophosphate + NAD+ <=> 3-Phospho-D-glyceroyl phosphate + NADH + H+ (R01061, EC 1.2.1.12). Catalysed by glyceraldehyde 3-phosphate dehydrogenase (phosphorylating): hexC (PKF022_02340).
  D-Glyceraldehyde 3-phosphate + D-Fructose 6-phosphate <=> D-Erythrose 4-phosphate + D-Xylulose 5-phosphate. D-Fructose 6-phosphate + D-Glyceraldehyde 3-phosphate <=> D-Erythrose 4-phosphate + D-Xylulose 5-phosphate (R01067, EC 2.2.1.1). Catalysed by transketolase: tktA (PKF022_02330).
  D-Glyceraldehyde 3-phosphate + Sedoheptulose 7-phosphate <=> D-Xylulose 5-phosphate + D-Ribose 5-phosphate. Sedoheptulose 7-phosphate + D-Glyceraldehyde 3-phosphate <=> D-Ribose 5-phosphate + D-Xylulose 5-phosphate (R01641, EC 2.2.1.1). Catalysed by transketolase: tktA.
  D-Ribose 5-phosphate <=> 5-Phospho-alpha-D-ribose 1-diphosphate. ATP + D-Ribose 5-phosphate <=> AMP + 5-Phospho-alpha-D-ribose 1-diphosphate (R01049, EC 2.7.6.1). Catalysed by ribose-phosphate pyrophosphokinase: prsA (PKF022_17200).
  D-Ribose 5-phosphate <=> D-Ribulose 5-phosphate (R01056, EC 5.3.1.6). Catalysed by ribose 5-phosphate isomerase A: rpiA (PKF022_07480).
  D-Fructose 6-phosphate <=> D-Fructose 1,6-bisphosphate. D-Fructose 1,6-bisphosphate + H2O <=> D-Fructose 6-phosphate + Orthophosphate (R00762, EC 3.1.3.11). Catalysed by fructose-1,6-bisphosphatase I: fbp (PKF022_12340).
  2-Oxoadipate <=> Glutaryl-CoA. 2-Oxoadipate + CoA + NAD+ <=> Glutaryl-CoA + CO2 + NADH + H+ (R01933, EC 1.2.1.-). Catalysed by dihydrolipoyl dehydrogenase: lpd, odhL; 2-oxoglutarate dehydrogenase E2 component (dihydrolipoamide succinyltransferase): sucB.
  Indole <=> L-Tryptophan. L-Serine + Indole <=> L-Tryptophan + H2O (R00674, EC 4.2.1.20). Catalysed by tryptophan synthase alpha chain: trpA.
  Propanoyl-CoA <=> (S)-Methylmalonyl-CoA. ATP + Propanoyl-CoA + HCO3- <=> ADP + Orthophosphate + (S)-Methylmalonyl-CoA (R01859, EC 6.4.1.3). Catalysed by propionyl-CoA carboxylase alpha subunit: pccA (PKF022_09300); propionyl-CoA carboxylase beta subunit: PKF022_09290.
  Isocitrate <=> Oxalosuccinate. Isocitrate + NADP+ <=> Oxalosuccinate + NADPH + H+ (R01899, EC 1.1.1.42). Catalysed by isocitrate dehydrogenase: icd2 (PKF022_03990).
  Oxalosuccinate <=> 2-Oxoglutarate. Oxalosuccinate <=> 2-Oxoglutarate + CO2 (R00268, EC 1.1.1.42). Catalysed by isocitrate dehydrogenase: icd2.
  D-Glucose 1-phosphate <=> alpha-D-Glucose 6-phosphate (R00959, EC 5.4.2.2). Catalysed by phosphomannomutase / phosphoglucomutase: pgm.
  alpha-D-Glucose 6-phosphate <=> beta-D-Glucose 6-phosphate (R02739, EC 5.3.1.9). Catalysed by glucose-6-phosphate isomerase: pgi1 (PKF022_10770).
  alpha-D-Glucose 6-phosphate <=> beta-D-Fructose 6-phosphate (R02740, EC 5.3.1.9). Catalysed by glucose-6-phosphate isomerase: pgi1.
  alpha-D-Glucose 6-phosphate <=> D-Fructose 6-phosphate (R13199, EC 5.3.1.9). Catalysed by glucose-6-phosphate isomerase: pgi1.
  D-Glucose 1-phosphate <=> D-Glucose 6-phosphate (R08639, EC 5.4.2.2). Catalysed by phosphomannomutase / phosphoglucomutase: pgm.
  D-Glucose 6-phosphate <=> D-Fructose 6-phosphate (R00771, EC 5.3.1.9). Catalysed by glucose-6-phosphate isomerase: pgi1.
  1D-myo-Inositol 3-phosphate <=> myo-Inositol. 1D-myo-Inositol 3-phosphate + H2O <=> myo-Inositol + Orthophosphate (R01187, EC 3.1.3.25). Catalysed by myo-inositol-1(or 4)-monophosphatase: suhB (PKF022_08790).
  L-Homoserine <=> O-Succinyl-L-homoserine. Succinyl-CoA + L-Homoserine <=> CoA + O-Succinyl-L-homoserine (R01777, EC 2.3.1.46). Catalysed by homoserine O-acetyltransferase/O-succinyltransferase: metX (PKF022_18100).
  Succinate <=> Succinyl-CoA. ATP + Succinate + CoA <=> ADP + Orthophosphate + Succinyl-CoA (R00405, EC 6.2.1.5). Catalysed by succinyl-CoA synthetase alpha subunit: sucD (PKF022_16410); succinyl-CoA synthetase beta subunit: sucC (PKF022_16420).
  Succinate <=> Fumarate. Quinone + Succinate <=> Hydroquinone + Fumarate (R02164, EC 1.3.5.1). Catalysed by succinate dehydrogenase flavoprotein subunit: sdhA (PKF022_07920); succinate dehydrogenase iron-sulfur subunit: sdhB-1 (PKF022_07930); succinate dehydrogenase cytochrome b subunit: sdhC (PKF022_07900); succinate dehydrogenase membrane anchor subunit: sdhD (PKF022_07910).
  L-Threonine <=> 2-Oxobutanoate. L-Threonine <=> 2-Oxobutanoate + Ammonia (R00996, EC 4.3.1.19). Catalysed by threonine dehydratase: ilvA.
  Fe-coproporphyrin III <=> Coproporphyrin III. Fe-coproporphyrin III + 2 H+ <=> Coproporphyrin III + Fe2+ (R11329, EC 4.99.1.9). Catalysed by protoporphyrin/coproporphyrin ferrochelatase: hemH.
  Aminofructose 6-phosphate <=> Iminoerythrose 4-phosphate. Aminofructose 6-phosphate + D-Ribose 5-phosphate <=> Iminoerythrose 4-phosphate + Sedoheptulose 7-phosphate (R06590, EC 2.2.1.1). Catalysed by transketolase: tktA.
  AMP <=> ADP. ATP + AMP <=> 2 ADP (R00127, EC 2.7.4.3). Catalysed by adenylate kinase: adk (PKF022_02920).
  IMP <=> 1-(5'-Phosphoribosyl)-5-formamido-4-imidazolecarboxamide. IMP + H2O <=> 1-(5'-Phosphoribosyl)-5-formamido-4-imidazolecarboxamide (R01127, EC 3.5.4.10). Catalysed by phosphoribosylaminoimidazolecarboxamide formyltransferase / IMP cyclohydrolase: purH (PKF022_16770).
  Xanthosine 5'-phosphate <=> Xanthosine. Xanthosine 5'-phosphate + H2O <=> Xanthosine + Orthophosphate (R02719, EC 3.1.3.5). Catalysed by 5'/3'-nucleotidase: surE (PKF022_07180).
  5-Phosphoribosylamine <=> 5-Phospho-alpha-D-ribose 1-diphosphate. 5-Phosphoribosylamine + Diphosphate + L-Glutamate <=> L-Glutamine + 5-Phospho-alpha-D-ribose 1-diphosphate + H2O (R01072, EC 2.4.2.14). Catalysed by amidophosphoribosyltransferase: purF (PKF022_08100).
  L-Leucine <=> 4-Methyl-2-oxopentanoate. L-Leucine + 2-Oxoglutarate <=> 4-Methyl-2-oxopentanoate + L-Glutamate (R01090, EC 2.6.1.42). Catalysed by branched-chain amino acid aminotransferase: ilvE.
  Apo-[acyl-carrier protein] <=> Acyl-carrier protein. CoA + Apo-[acyl-carrier protein] <=> Adenosine 3',5'-bisphosphate + Acyl-carrier protein (R01625, EC 2.7.8.7). Catalysed by holo-[acyl-carrier protein] synthase: acpS (PKF022_04440).
  N-Acetylornithine <=> N-Acetyl-L-glutamate 5-semialdehyde. N-Acetylornithine + 2-Oxoglutarate <=> N-Acetyl-L-glutamate 5-semialdehyde + L-Glutamate (R02283, EC 2.6.1.11). Catalysed by acetylornithine/N-succinyldiaminopimelate aminotransferase: argD (PKF022_15380).
  (S)-3-Hydroxybutanoyl-CoA <=> Crotonoyl-CoA. (S)-3-Hydroxybutanoyl-CoA <=> Crotonoyl-CoA + H2O (R03026, EC 4.2.1.17). Catalysed by enoyl-CoA hydratase: paaF (PKF022_01530).
  5-Phosphoribosylamine <=> 5'-Phosphoribosylglycinamide. ATP + 5-Phosphoribosylamine + Glycine <=> ADP + Orthophosphate + 5'-Phosphoribosylglycinamide (R04144, EC 6.3.4.13). Catalysed by phosphoribosylamine---glycine ligase: purD (PKF022_12810).
  5'-Phosphoribosylglycinamide <=> 5'-Phosphoribosyl-N-formylglycinamide. 10-Formyltetrahydrofolate + 5'-Phosphoribosylglycinamide <=> Tetrahydrofolate + 5'-Phosphoribosyl-N-formylglycinamide (R04325, EC 2.1.2.2). Catalysed by phosphoribosylglycinamide formyltransferase 1: purN (PKF022_15510).
  5'-Phosphoribosyl-N-formylglycinamide <=> 2-(Formamido)-N1-(5'-phosphoribosyl)acetamidine. ATP + 5'-Phosphoribosyl-N-formylglycinamide + L-Glutamine + H2O <=> ADP + Orthophosphate + 2-(Formamido)-N1-(5'-phosphoribosyl)acetamidine + L-Glutamate (R04463, EC 6.3.5.3). Catalysed by phosphoribosylformylglycinamidine synthase: purL (PKF022_09560).
  2-(Formamido)-N1-(5'-phosphoribosyl)acetamidine <=> Aminoimidazole ribotide. ATP + 2-(Formamido)-N1-(5'-phosphoribosyl)acetamidine <=> ADP + Orthophosphate + Aminoimidazole ribotide (R04208, EC 6.3.3.1). Catalysed by phosphoribosylformylglycinamidine cyclo-ligase: purM (PKF022_15720).
  Aminoimidazole ribotide <=> 5-Carboxyamino-1-(5-phospho-D-ribosyl)imidazole. ATP + Aminoimidazole ribotide + HCO3- <=> ADP + Orthophosphate + 5-Carboxyamino-1-(5-phospho-D-ribosyl)imidazole (R07404, EC 6.3.4.18). Catalysed by 5-(carboxyamino)imidazole ribonucleotide synthase: purK (PKF022_16210).
  5-Carboxyamino-1-(5-phospho-D-ribosyl)imidazole <=> 1-(5-Phospho-D-ribosyl)-5-amino-4-imidazolecarboxylate (R07405, EC 5.4.99.18). Catalysed by 5-(carboxyamino)imidazole ribonucleotide mutase: purE (PKF022_16220).
  1-(5-Phospho-D-ribosyl)-5-amino-4-imidazolecarboxylate <=> 1-(5'-Phosphoribosyl)-5-amino-4-(N-succinocarboxamide)-imidazole. ATP + 1-(5-Phospho-D-ribosyl)-5-amino-4-imidazolecarboxylate + L-Aspartate <=> ADP + Orthophosphate + 1-(5'-Phosphoribosyl)-5-amino-4-(N-succinocarboxamide)-imidazole (R04591, EC 6.3.2.6). Catalysed by phosphoribosylaminoimidazole-succinocarboxamide synthase: purC (PKF022_16230).
  1-(5'-Phosphoribosyl)-5-amino-4-(N-succinocarboxamide)-imidazole <=> 1-(5'-Phosphoribosyl)-5-amino-4-imidazolecarboxamide. 1-(5'-Phosphoribosyl)-5-amino-4-(N-succinocarboxamide)-imidazole <=> Fumarate + 1-(5'-Phosphoribosyl)-5-amino-4-imidazolecarboxamide (R04559, EC 4.3.2.2). Catalysed by adenylosuccinate lyase: purB (PKF022_16050).
  1-(5'-Phosphoribosyl)-5-amino-4-imidazolecarboxamide <=> 1-(5'-Phosphoribosyl)-5-formamido-4-imidazolecarboxamide. 10-Formyltetrahydrofolate + 1-(5'-Phosphoribosyl)-5-amino-4-imidazolecarboxamide <=> Tetrahydrofolate + 1-(5'-Phosphoribosyl)-5-formamido-4-imidazolecarboxamide (R04560, EC 2.1.2.3). Catalysed by phosphoribosylaminoimidazolecarboxamide formyltransferase / IMP cyclohydrolase: purH.
  (2S,3S)-3-Hydroxy-2-methylbutanoyl-CoA <=> 2-Methylbut-2-enoyl-CoA. (2S,3S)-3-Hydroxy-2-methylbutanoyl-CoA <=> 2-Methylbut-2-enoyl-CoA + H2O (R04204, EC 4.2.1.17). Catalysed by enoyl-CoA hydratase: paaF.
  2-Octaprenyl-6-methoxy-1,4-benzoquinone <=> 2-Octaprenyl-3-methyl-6-methoxy-1,4-benzoquinone. 2-Octaprenyl-6-methoxy-1,4-benzoquinone + S-Adenosyl-L-methionine <=> 2-Octaprenyl-3-methyl-6-methoxy-1,4-benzoquinone + S-Adenosyl-L-homocysteine (R04990). Catalysed by demethylmenaquinone methyltransferase / 2-methoxy-6-polyprenyl-1,4-benzoquinol methylase: ubiE.
  2-Octaprenyl-3-methyl-5-hydroxy-6-methoxy-1,4-benzoquinone <=> Ubiquinone-8. 2-Octaprenyl-3-methyl-5-hydroxy-6-methoxy-1,4-benzoquinone + S-Adenosyl-L-methionine <=> Ubiquinone-8 + S-Adenosyl-L-homocysteine (R05614, EC 2.1.1.64). Catalysed by 2-polyprenyl-6-hydroxyphenyl methylase / 3-demethylubiquinone-9 3-methyltransferase: ubiG.
  UDP-glucose <=> D-Glucose 1-phosphate. UTP + D-Glucose 1-phosphate <=> Diphosphate + UDP-glucose (R00289, EC 2.7.7.9). Catalysed by UTP--glucose-1-phosphate uridylyltransferase: galU-1 (PKF022_15300).
  Enzyme N6-(dihydrolipoyl)lysine + NAD+ <=> Enzyme N6-(lipoyl)lysine + NADH + H+ (R07618, EC 1.8.1.4). Catalysed by dihydrolipoyl dehydrogenase: lpd, odhL.

## Other genes on the map
  plsX (PKF022_04310): phosphate acyltransferase [K03621; EC 2.3.1.274]

## Modules complete in this genome
  Valine/isoleucine biosynthesis, pyruvate => valine / 2-oxobutanoate => isoleucine (M00019)
  Shikimate pathway, phosphoenolpyruvate + erythrose-4P => chorismate (M00022)
  Tryptophan biosynthesis, chorismate => tryptophan (M00023)
  Phenylalanine biosynthesis, chorismate => phenylpyruvate => phenylalanine (M00024)
  Histidine biosynthesis, PRPP => histidine (M00026)
  Glyoxylate cycle (M00012)
  Heme biosynthesis, plants and bacteria, glutamate => heme (M00121)
  Leucine biosynthesis, 2-oxoisovalerate => 2-oxoisocaproate (M00432)
  dTDP-L-Rha biosynthesis, Glc-1P => dTDP-L-Rha (M00793)
